Ltho_harm (saranicolesousa/S4WC): Reactions with no subsystem (part 2 of 3)
Organism: an organism or community that the file does not name
535 reactions and 166 genes.

- pentanoyl-CoA(4-) + H2O -> pentanoate + coenzyme A(4-) + H+ in the cytosol. acyl-CoA hydrolase (3.1.2.2|3.1.2.20), encoded by XP_002551854.1.
- H2O + dodecanoyl-CoA -> coenzyme A(4-) + H+ + dodecanoate in the mitochondrion. acyl-CoA hydrolase (3.1.2.2|3.1.2.20) (EC 3.1.2.19), encoded by XP_002551854.1.
- acetyl-CoA(4-) + L-carnitine <-> O-acetyl-L-carnitine + coenzyme A(4-) in the mitochondrion. Acetyl-CoA:carnitine O-acetyltransferase (2.3.1.7), encoded by XP_002555182.1.
- coenzyme A(4-) + H2O -> 2 H+ + D-pantetheine 4'-phosphate(2-) + adenosine 3',5'-bismonophosphate(4-) in the mitochondrion. CoA nucleotidohydrolase (3.6.1.-), no gene assigned.
- 3-hydroxypropionate + ATP(4-) + coenzyme A(4-) -> 3-hydroxypropanoyl-CoA(4-) + ADP(3-) + phosphate in the mitochondrion. 3-hydroxypropionyl-CoA synthetase (6.2.1.-), no gene assigned.
- ADP(3-) + 3 H+ + phosphate -> ATP(4-) + H2O + 2 H+ in the mitochondrion. (7.2.2.19|7.1.2.2|7.1.2.1) (EC 3.6.3.14), encoded by XP_002554007.1 or XP_002551665.1 or XP_002552921.1 or XP_002552753.1.
- ATP(4-) + coenzyme A(4-) + hexanoate -> AMP(2-) + hexanoyl-CoA(4-) + diphosphate(3-) in the mitochondrion. medium-chain acyl-CoA ligase (6.2.1.1|6.2.1.2), encoded by XP_002555520.1.
- AMP(2-) + UTP(4-) -> ADP(3-) + UDP(3-) in the mitochondrion. Uridine triphosphate:AMP phosphotransferase  (2.7.4.10), encoded by XP_002555654.1.
- ATP(4-) + dUMP(2-) <-> ADP(3-) + dUDP(3-) in the mitochondrion. ATP:dUMP phosphotransferase (2.7.4.4|2.7.4.9), encoded by XP_002552347.1.
- ATP(4-) + GDP(3-) <-> ADP(3-) + GTP(4-) in the mitochondrion. ATP:GDP phosphotransferase (2.7.4.6), encoded by XP_002551962.1.
- ATP(4-) + CDP(3-) <-> ADP(3-) + CTP(4-) in the mitochondrion. ATP:CDP phosphotransferase (2.7.4.6), encoded by XP_002551962.1.
- ATP(4-) + dGDP(3-) <-> ADP(3-) + dGTP(4-) in the mitochondrion. ATP:dGDP phosphotransferase (2.7.4.6), encoded by XP_002551962.1.
- ATP(4-) + dUDP(3-) <-> ADP(3-) + dUTP(4-) in the mitochondrion. ATP:dUDP phosphotransferase (2.7.4.6), encoded by XP_002551962.1.
- ATP(4-) + dADP(3-) <-> ADP(3-) + dATP(4-) in the mitochondrion. ATP:dADP phosphotransferase (2.7.4.6), encoded by XP_002551962.1.
- dATP(4-) + 2 H2O -> dAMP(2-) + 2 H+ + 2 diphosphate(3-) in the mitochondrion. (3.6.1.5), encoded by XP_002554762.1.
- dAMP(2-) + dATP(4-) -> 2 dADP(3-) in the mitochondrion. adenylate kinase (2.7.4.3), encoded by XP_002553922.1 or XP_002555654.1.
- ATP(4-) + dAMP(2-) -> ADP(3-) + dADP(3-) in the mitochondrion. ATP:dAMP phosphotransferase (2.7.4.3|2.7.4.11), encoded by XP_002553922.1 or XP_002555654.1.
- dUTP(4-) + H2O -> dUMP(2-) + H+ + diphosphate(3-) in the mitochondrion. dUTP nucleotidohydrolase (3.6.1.9|3.6.1.19|3.6.1.23), encoded by XP_002552413.1 or XP_002555743.1.
- GTP(4-) + H2O -> GDP(3-) + H+ + phosphate in the mitochondrion. (3.6.1.5|3.6.5.1|3.6.5.2|3.6.5.3|3.6.5.4|3.6.5.5|3.6.5.6), encoded by XP_002554692.1.
- H2O + hexanoyl-CoA(4-) -> coenzyme A(4-) + H+ + hexanoate in the mitochondrion. acyl-CoA hydrolase (3.1.2.2|3.1.2.20), encoded by XP_002551854.1.
- ATP(4-) + coenzyme A(4-) + (3Z)-octenoate -> AMP(2-) + (3Z)-octenoyl-CoA + diphosphate(3-) in the mitochondrion. long-chain-fatty-acid:CoA ligase (AMP-forming) (6.2.1.3), encoded by XP_002554789.1.
- ATP(4-) + coenzyme A(4-) + (9Z,12Z,15Z)-alpha-linolenate + 2 H+ -> AMP(2-) + (9Z,12Z,15Z)-alpha-linolenoyl-CoA + diphosphate(3-) in the mitochondrion. long-chain-fatty-acid:CoA ligase (AMP-forming) (6.2.1.3), encoded by XP_002554789.1.
- H2O + (9Z,12Z,15Z)-alpha-linolenoyl-CoA -> coenzyme A(4-) + 3 H+ + (9Z,12Z,15Z)-alpha-linolenate in the mitochondrion. acyl-CoA hydrolase (3.1.2.2|3.1.2.20), encoded by XP_002551854.1.
- butyrate + ATP(4-) + coenzyme A(4-) -> butyryl-CoA(4-) + AMP(2-) + diphosphate(3-) in the mitochondrion. medium-chain acyl-CoA ligase (6.2.1.1|6.2.1.2), encoded by XP_002555520.1.
- H2O + butyryl-CoA(4-) -> coenzyme A(4-) + H+ + butyrate in the mitochondrion. acyl-CoA hydrolase (3.1.2.2|3.1.2.20), encoded by XP_002551854.1.
- ATP(4-) + coenzyme A(4-) + decanoate -> AMP(2-) + decanoyl-CoA + diphosphate(3-) in the mitochondrion. long-chain-fatty-acid:CoA ligase (AMP-forming) (6.2.1.3), encoded by XP_002554789.1.
- H2O + decanoyl-CoA -> coenzyme A(4-) + H+ + decanoate in the mitochondrion. acyl-CoA hydrolase (3.1.2.2|3.1.2.20), encoded by XP_002551854.1.
- ATP(4-) + coenzyme A(4-) + palmitate -> AMP(2-) + palmitoyl-CoA(4-) + diphosphate(3-) in the mitochondrion. long-chain-fatty-acid---CoA ligase (6.2.1.3), encoded by XP_002554789.1.
- 2 ferrocytochrome b5 + dioxygen + palmitoyl-CoA(4-) + 2 H+ -> 2 H2O + (9Z)-palmitoleoyl-CoA + 2 ferricytochrome b5 in the mitochondrion. acyl-CoA desaturase (1.14.19.1), encoded by XP_002554087.1.
- (9Z)-palmitoleoyl-CoA + dioxygen -> (2E,9Z)-hexadecadienoyl-CoA + hydrogen peroxide + 2 H+ in the mitochondrion. acyl-CoA oxidase (1.3.3.6), encoded by XP_002555125.1.
- 2 ferricytochrome b5 + NADH(2-) <-> 2 ferrocytochrome b5 + H+ + NAD(1-) in the mitochondrion. NADH:ferricytochrome-b5 oxidoreductase (1.6.2.2), encoded by XP_002555361.1 or XP_002554500.1.
- (R)-dihydrolipoamide + NAD(1-) <-> H+ + (R)-lipoamide + NADH(2-) in the mitochondrion. Dihydrolipoamide:NAD+ oxidoreductase (1.8.1.4), encoded by XP_002551588.1.
- 2-hexaprenyl-6-methoxy-3-methyl-1,4-benzoquinone + H+ + NADH(2-) + dioxygen -> 2-hexaprenyl-5-hydroxy-6-methoxy-3-methyl-1,4-benzoquinone + H2O + NAD(1-) in the mitochondrion. (1.14.13.-), no gene assigned.
- 2-Methylbutanal + H+ + NADH(2-) <-> 2-methylbutan-1-ol + NAD(1-) in the mitochondrion. primary alcohol:NAD+ oxidoreductase (1.1.1.1), encoded by XP_002555932.1 or XP_002552965.1.
- 2-methylpropanal + H+ + NADH(2-) <-> isobutanol + NAD(1-) in the mitochondrion. primary alcohol:NAD+ oxidoreductase (1.1.1.1), encoded by XP_002555932.1 or XP_002552965.1.
- choline + NAD(1-) <-> betaine aldehyde + H+ + NADH(2-) in the mitochondrion. choline dehydrogenase (1.1.1.1), encoded by XP_002555932.1 or XP_002552965.1.
- betaine aldehyde + H+ + NADPH(4-) -> choline + NADP(3-) in the mitochondrion. choline dehydrogenase (1.1.1.1), encoded by XP_002555932.1 or XP_002552965.1.
- H+ + NADH(2-) + ubiquinone-6 -> NAD(1-) + ubiquinol-6 in the mitochondrion. NADH:ubiquinone oxidoreductase (1.6.5.2|1.6.5.9|1.6.5.11 ), encoded by XP_002556537.1.
- (R)-2-hydroxyglutarate + NAD(1-) <-> 2-oxoglutarate + H+ + NADH(2-) in the mitochondrion. (R)-2-hydroxyglutarate:NAD+ 2-oxidireductase (1.1.1.399), encoded by XP_002553464.1.
- 2-oxoglutarate + (S)-malate <-> (R)-2-hydroxyglutarate + oxaloacetate(2-) in the mitochondrion. (1.1.99.40), encoded by XP_002551687.1.
- 2-oxoglutarate + (R)-lactate <-> (R)-2-hydroxyglutarate + pyruvate in the mitochondrion. (R)-2-hydroxyglutarate:pyruvate oxidoreductase [(R)-lactate-forming] (1.1.99.40), encoded by XP_002551687.1.
- 3-(4-hydroxyphenyl)pyruvate + L-alanine zwitterion <-> pyruvate + L-tyrosine zwitterion in the mitochondrion. L-tyrosine:pyruvate aminotransferase (2.6.1.58), encoded by XP_002555128.1 or XP_002553813.1.
- L-phenylalanine zwitterion + pyruvate <-> L-alanine zwitterion + keto-phenylpyruvate in the mitochondrion. L-phenylalanine:pyruvate aminotransferase (2.6.1.58), encoded by XP_002555128.1 or XP_002553813.1.
- L-glutamate + keto-phenylpyruvate <-> 2-oxoglutarate + L-phenylalanine zwitterion in the mitochondrion. L-Phenylalanine:2-oxoglutarate aminotransferase (2.6.1.1|2.6.1.5|2.6.1.9|2.6.1.57), encoded by XP_002552906.1 or XP_002552960.1.
- 3-(4-hydroxyphenyl)pyruvate + L-glutamate <-> 2-oxoglutarate + L-tyrosine zwitterion in the mitochondrion. L-tyrosine:2-oxoglutarate aminotransferase (2.6.1.1|2.6.1.5|2.6.1.9|2.6.1.57), encoded by XP_002552906.1 or XP_002552960.1.
- 2-oxoglutarate + L-ornithinium(1+) -> L-glutamic 5-semialdehyde zwitterion + L-glutamate in the mitochondrion. L-Ornithine:2-oxo-acid aminotransferase (2.6.1.13), encoded by XP_002552906.1 or XP_002552960.1.
- 2-oxoadipate(2-) + L-glutamate <-> L-2-aminoadipate(1-) + 2-oxoglutarate in the mitochondrion. L-2-aminoadipate:2-oxoglutarate aminotransferase (2.6.1.39), encoded by XP_002555128.1 or XP_002553813.1.
- 2-oxoadipate(2-) + 3-hydroxy-L-kynurenine <-> 4-(2-amino-3-hydroxyphenyl)-2,4-dioxobutanoate + L-2-aminoadipate(1-) in the mitochondrion. 3-Hydroxy-L-kynurenine:2-oxoglutarate aminotransferase (2.6.1.7) (?), encoded by XP_002556334.1.
- 2-oxoglutarate + 3-hydroxy-L-kynurenine <-> 4-(2-amino-3-hydroxyphenyl)-2,4-dioxobutanoate + L-glutamate in the mitochondrion. 3-Hydroxy-L-kynurenine:2-oxoglutarate aminotransferase (2.6.1.7), encoded by XP_002556334.1.
- 3-phosphonatooxypyruvate(3-) + L-glutamate -> 2-oxoglutarate + O-phosphonato-L-serine in the mitochondrion. 3-Phosphoserine:2-oxoglutarate aminotransferase (2.6.1.52), encoded by XP_002555128.1 or XP_002553813.1.
- H2O + O-phosphonato-L-serine -> phosphate + L-serine zwitterion in the mitochondrion. O-phospho-L-serine phosphohydrolase (3.1.3.3), encoded by XP_002551847.1.
- ATP(4-) + L-glutamate -> ADP(3-) + L-gamma-glutamyl phosphate(2-) in the mitochondrion. ATP:L-glutamate 5-phosphotransferase (2.7.2.11), encoded by XP_002555298.1.
- L-gamma-glutamyl phosphate(2-) + H+ + NADPH(4-) -> L-glutamic 5-semialdehyde zwitterion + NADP(3-) + phosphate in the mitochondrion. L-glutamate-5-semialdehyde:NADP+ 5-oxidoreductase (phosphorylating) (1.2.1.41), encoded by XP_002552817.1.
- ATP(4-) + L-glutamate + ammonium -> ADP(3-) + L-glutamine zwitterion + H+ + phosphate in the mitochondrion. L-Glutamate:ammonia ligase (ADP-forming) (6.3.1.2), encoded by XP_002554541.1.
- L-glutamine zwitterion + H2O -> L-glutamate + ammonium in the mitochondrion. (1.4.1.13|1.4.7.1|3.5.1.2|3.5.1.38|4.3.3.6|6.3.4.2|6.3.5.2|6.3.5.4|6.3.5.5), encoded by XP_002555363.1.
- ATP(4-) + oxaloacetate(2-) -> ADP(3-) + CO2 + phosphonatoenolpyruvate in the mitochondrion. ATP:oxaloacetate carboxy-lyase (transphosphorylating phosphoenolpyruvate-forming) (4.1.1.49), encoded by XP_002553527.1.
- CDP(3-) + H+ + phosphonatoenolpyruvate -> CTP(4-) + pyruvate in the mitochondrion. NTP:pyruvate O2-phosphotransferase (2.7.1.40), encoded by XP_002552789.1.
- dGDP(3-) + H+ + phosphonatoenolpyruvate -> dGTP(4-) + pyruvate in the mitochondrion. dGTP:pyruvate 2-O-phosphotransferase (2.7.1.40), encoded by XP_002552789.1.
- 2-phosphonato-D-glycerate(3-) <-> H2O + phosphonatoenolpyruvate in the mitochondrion. 2-phospho-D-glycerate hydro-lyase (phosphoenolpyruvate-forming) (4.2.1.11), encoded by XP_002552158.1.
- L-aspartic acid 4-semialdehyde betaine + H+ + NADH(2-) -> L-homoserine zwitterion + NAD(1-) in the mitochondrion. L-Homoserine:NAD+ oxidoreductase (1.1.1.3)_1_1_1_1_1_0_0_0_1_1_1_1_1_1_1_1_1_1_1_1_0_0_0_1_1, encoded by XP_002553464.1.
- acetyl-CoA(4-) + L-homoserine zwitterion <-> O-acetyl-L-homoserine zwitterion + coenzyme A(4-) in the mitochondrion. Acetyl-CoA:L-homoserine O-acetyltransferase (2.3.1.31), encoded by XP_002554299.1 or XP_002553613.1.
- O-acetyl-L-homoserine zwitterion + L-cysteine zwitterion -> L-cystathionine dizwitterion + acetate + H+ in the mitochondrion. O-Acetyl-L-homoserine succinate-lyase (adding cysteine) (2.5.1.48), encoded by XP_002553484.1.
- acetate + ATP(4-) + coenzyme A(4-) -> acetyl-CoA(4-) + AMP(2-) + diphosphate(3-) in the mitochondrion. Acetate:CoA ligase (AMP-forming) (6.2.1.1), encoded by XP_002555520.1.
- acetoacetyl-CoA(4-) + acetyl-CoA(4-) + H2O -> coenzyme A(4-) + H+ + (S)-3-hydroxy-3-methylglutaryl-CoA in the mitochondrion. acetyl-CoA:acetoacetyl-CoA C-acetyltransferase (thioester-hydrolysing. carboxymethyl-forming) (2.3.3.10), encoded by XP_002556413.1.
- acyl-CoA + cholesterol + 2 H+ <-> cholesterol ester + coenzyme A(4-) in the mitochondrion. Acyl-CoA:cholesterol O-acyltransferase (2.3.1.26), encoded by XP_002551728.1.
- cholesterol ester + H2O -> fatty acid + cholesterol in the mitochondrion. cholesterol ester acylhydrolase (3.1.1.13), encoded by XP_002554975.1.
- O-propanoylcarnitine + coenzyme A(4-) <-> L-carnitine + propionyl-CoA(4-) in the mitochondrion. (2.3.1.7), encoded by XP_002555182.1.
- acetyl-CoA(4-) + glyoxylate + H2O -> coenzyme A(4-) + H+ + (S)-malate in the mitochondrion. acetyl-CoA:glyoxylate C-acetyltransferase (thioester-hydrolysing. carboxymethyl-forming);L-Malate glyoxylate-lyase (CoA-acetylating) (2.3.3.9), encoded by XP_002553904.1.
- L-cystathionine dizwitterion + H2O -> 2-oxobutanoate + L-cysteine zwitterion + ammonium in the mitochondrion. L-cystathionine cysteine-lyase (deaminating 2-oxobutanoate-forming) (4.4.1.1), encoded by XP_002552844.1.
- 3-phosphonato-D-glycerate(3-) + NAD(1-) -> 3-phosphonatooxypyruvate(3-) + H+ + NADH(2-) in the mitochondrion. 3-Phospho-D-glycerate:NAD+ 2-oxidoreductase (1.1.1.95), encoded by XP_002551676.1.
- glycine zwitterion + NAD(1-) + (6S)-5,6,7,8-tetrahydrofolate <-> CO2 + (6R)-5,10-methylenetetrahydrofolate(2-) + NADH(2-) + ammonium in the mitochondrion. glycine cleavage system (1.4.4.2|1.8.1.4|2.1.2.10), encoded by XP_002555830.1 or XP_002556316.1.
- (6R)-5,10-methylenetetrahydrofolate(2-) + NAD(1-) <-> (6R)-5,10-methenyltetrahydrofolate + NADH(2-) in the mitochondrion. 5.10-methylenetetrahydrofolate:NAD+ oxidoreductase (1.5.1.15), encoded by XP_002554956.1.
- N(1)-(5-phospho-D-ribosyl)glycinamide(1-) + H2O + (6R)-5,10-methenyltetrahydrofolate <-> N(2)-formyl-N(1)-(5-phospho-D-ribosyl)glycinamide(2-) + 2 H+ + (6S)-5,6,7,8-tetrahydrofolate in the mitochondrion. (2.1.2.2), encoded by XP_002555178.1.
- ATP(4-) + formate + (6S)-5,6,7,8-tetrahydrofolate -> 10-formyltetrahydrofolate(2-) + ADP(3-) + phosphate in the mitochondrion. Formate:tetrahydrofolate ligase (ADP-forming) (6.3.4.3), encoded by XP_002554103.1 or XP_002551855.1.
- 10-formyltetrahydrofolate(2-) + N(1)-(5-phospho-D-ribosyl)glycinamide(1-) -> N(2)-formyl-N(1)-(5-phospho-D-ribosyl)glycinamide(2-) + H+ + (6S)-5,6,7,8-tetrahydrofolate in the mitochondrion. 10-formyltetrahydrofolate:5'-phosphoribosylglycinamide formyltransferase (2.1.2.2), encoded by XP_002555178.1.
- ATP(4-) + NADH(2-) -> ADP(3-) + H+ + NADPH(4-) in the mitochondrion. ATP:NADH 2'-phosphotransferase (2.7.1.86), encoded by XP_002556090.1.
- (S)-2-acetyl-2-hydroxybutanoate + H+ + NADPH(4-) -> (2R,3R)-2,3-dihydroxy-3-methylpentanoate + NADP(3-) in the mitochondrion. (1.1.1.86), encoded by XP_002555781.1.
- 3-hexaprenyl-4-aminobenzoate + H+ + NADPH(4-) + dioxygen -> 3-hexaprenyl-4,5-dihydroxybenzoate + H2O + NADP(3-) in the mitochondrion. (1.14.13.-), no gene assigned.
- NADPH(4-) + (2E)-dodecenoyl-[acp] -> H+ + NADP(3-) + dodecanoyl-[acp] in the mitochondrion. enoyl-[acyl-carrier-protein] reductase (NADPH) (1.3.1.10|1.3.1.39|1.3.1.104), encoded by XP_002554975.1.
- NADPH(4-) + (2E)-hexadecenoyl-[acp] -> H+ + NADP(3-) + palmitoyl-[acp] in the mitochondrion. enoyl-[acyl-carrier-protein] reductase (NADPH) (1.3.1.10|1.3.1.39|1.3.1.104), encoded by XP_002554975.1.
- palmitoyl-[acp] + malonyl-[acp] -> 3-oxo-stearoyl-[acp] + holo-[acp] + CO2 + H+ in the mitochondrion. beta-ketoacyl synthetase (2.3.1.41)_0_1_1_1_1_0_1_1_1_1_0_1_1_1_1_0_1_1_1_1_0_1_1_1_1 (EC 2.3.1.85, 2.3.1.86, 2.3.1.179, 2.3.1.-), encoded by XP_002551645.1.
- NADPH(4-) + (2E)-hexenoyl-[acp] -> H+ + hexanoyl-[acp] + NADP(3-) in the mitochondrion. enoyl-[acyl-carrier-protein] reductase (NADPH) (1.3.1.10|1.3.1.39|1.3.1.104), encoded by XP_002554975.1.
- hexanoyl-[acp] + malonyl-[acp] + H+ -> 3-oxo-octanoyl-[acp] + holo-[acp] + CO2 in the mitochondrion. beta-ketoacyl synthetase (2.3.1.41) (EC 2.3.1.85, 2.3.1.86, 2.3.1.179, 2.3.1.-), encoded by XP_002551645.1.
- NADPH(4-) + (2E)-octenoyl-[acp] -> H+ + NADP(3-) + octanoyl-[acp] in the mitochondrion. enoyl-[acyl-carrier-protein] reductase (NADPH) (1.3.1.10|1.3.1.39|1.3.1.104), encoded by XP_002554975.1.
- (2E)-butenoyl-[acp] + NADPH(4-) -> butyryl-[acp] + H+ + NADP(3-) in the mitochondrion. enoyl-[acyl-carrier-protein] reductase (NADPH) (1.3.1.10|1.3.1.39|1.3.1.104), encoded by XP_002554975.1.
- (2E,4Z)-dodecadienoyl-CoA + NADPH(4-) + 3 H+ -> (3E)-dodecenoyl-CoA + NADP(3-) in the mitochondrion. 2.4-dienoyl-CoA reductase (NADPH) (1.3.1.34), encoded by XP_002552120.1.
- ferricytochrome c + 2 NADPH(4-) -> ferrocytochrome c + H+ + 2 NADP(3-) in the mitochondrion. NADPH:ferricytochrome oxidoreductase (1.6.2.4), encoded by XP_002555324.1.
- 2 ferrocytochrome c + hydrogen peroxide -> 2 ferricytochrome c + 2 H2O in the mitochondrion. ferrocytochrome-c:hydrogen-peroxide oxidoreductase (1.11.1.5), encoded by XP_002554431.1.
- 2 ferricytochrome c + 4 H+ + ubiquinol-6 -> 2 ferrocytochrome c + 4 H+ + ubiquinone-6 in the mitochondrion. Complex III (7.1.1.8) (EC 1.10.2.2), encoded by XP_002556479.1.
- 4 ferrocytochrome c + 8 H+ + dioxygen -> 4 ferricytochrome c + 2 H2O + 4 H+ in the mitochondrion. Complex IV - Ferrocytochrome-c:oxygen oxidoreductase (1.7.2.1|1.9.3.1) (EC 7.1.1.9), no gene assigned.
- 2-Methylbutanal + H+ + NADPH(4-) -> 2-methylbutan-1-ol + NADP(3-) in the mitochondrion. primary alcohol:NAD+ oxidoreductase (1.1.1.1), encoded by XP_002555932.1 or XP_002552965.1.
- 2-methylpropanal + H+ + NADPH(4-) -> isobutanol + NADP(3-) in the mitochondrion. alcohol dehydrogenase (isobutanol) (1.1.1.1), encoded by XP_002555932.1 or XP_002552965.1.
- 4-phosphonato-L-aspartic acid(2-) + H+ + NADPH(4-) -> L-aspartic acid 4-semialdehyde betaine + NADP(3-) + phosphate in the mitochondrion. L-Aspartate-4-semialdehyde:NADP+ oxidoreductase (phosphorylating) (1.2.1.11), encoded by XP_002555548.1.
- L-aspartic acid 4-semialdehyde betaine + H+ + NADPH(4-) -> L-homoserine zwitterion + NADP(3-) in the mitochondrion. L-homoserine:NADP+ oxidoreductase (1.1.1.3)_1_1_1_0_0_1_1_1_1_1_1_1_1_0_0_1_1_1_0_0, encoded by XP_002553464.1.
- (4-hydroxyphenyl)acetate + 2 H+ + NADPH(4-) -> (4-hydroxyphenyl)acetaldehyde + H2O + NADP(3-) in the mitochondrion. 4-Hydroxyphenylacetaldehyde:NADP+ oxidoreductase (1.2.1.5), encoded by XP_002554007.1 or XP_002551665.1 or XP_002552921.1 or XP_002552753.1.
- (4-hydroxyphenyl)acetaldehyde + H2O + NAD(1-) -> (4-hydroxyphenyl)acetate + 2 H+ + NADH(2-) in the mitochondrion. 4-Hydroxyphenylacetaldehyde:NAD+ oxidoreductase (1.2.1.5|1.2.1.29|1.2.1.53), encoded by XP_002554007.1 or XP_002551665.1 or XP_002552921.1 or XP_002552753.1.
- 2 H+ + NADPH(4-) + phenylacetate -> H2O + NADP(3-) + phenylacetaldehyde in the mitochondrion. Aldehyde:NADP+ oxidoreductase (1.2.1.5), encoded by XP_002554007.1 or XP_002551665.1 or XP_002552921.1 or XP_002552753.1.
- H2O + NAD(1-) + phenylacetaldehyde -> 2 H+ + NADH(2-) + phenylacetate in the mitochondrion. Phenylacetaldehyde:NAD+ oxidoreductase (1.2.1.5|1.2.1.39), encoded by XP_002554007.1 or XP_002551665.1 or XP_002552921.1 or XP_002552753.1.
- H2O + NADPH(4-) -> NADH(2-) + phosphate in the mitochondrion. (3.1.3.-), no gene assigned.
- (2E)-octadecenoyl-[acp] + NADPH(4-) -> stearoyl-[acp] + H+ + NADP(3-) in the mitochondrion. enoyl-[acyl-carrier-protein] reductase (NADPH) (1.3.1.10|1.3.1.39|1.3.1.104)_0_1_1_1_1_0_1_1_1_1_0_1_1_1_1_0_1_1_1_1_0_1_1_1_1, encoded by XP_002554975.1.
- H2O + NAD(1-) -> AMP(2-) + 2 H+ + NMN(-) in the mitochondrion. NAD+ phosphohydrolase (3.6.1.9|3.6.1.22), encoded by XP_002556062.1.
- ATP(4-) + H+ + NMN(-) -> NAD(1-) + diphosphate(3-) in the mitochondrion. ATP:nicotinamide-nucleotide adenylyltransferase (2.7.7.1|2.7.7.18), encoded by XP_002553857.1.
- ATP(4-) + 1-phosphatidyl-1D-myo-inositol 3-phosphate(3-) -> 1-phosphatidyl-1D-myo-inositol 3,5-bisphosphate(5-) + ADP(3-) + H+ in the mitochondrion. ATP:1-phosphatidyl-1D-myo-inositol-3-phosphate 5-phosphotransferase (2.7.1.150), encoded by XP_002555058.1 or XP_002554259.1.
- H2O + 1-phosphatidyl-1D-myo-inositol 3,5-bisphosphate(5-) -> phosphate + 1-phosphatidyl-1D-myo-inositol 3-phosphate(3-) in the mitochondrion. phosphatidylinositol 3.5-bisphosphate 5-phosphatase (3.1.3.-), no gene assigned.
- ATP(4-) + D-glyceraldehyde -> ADP(3-) + D-glyceraldehyde 3-phosphate(2-) + H+ in the mitochondrion. ATP:D-glyceraldehyde 3-phosphotransferase (2.7.1.28), encoded by XP_002553422.1 or XP_002551816.1.
- D-glyceraldehyde 3-phosphate(2-) + H2O -> D-glyceraldehyde + phosphate in the mitochondrion. glyceraldehyde 3-phosphate phosphatase (3.1.3.-), no gene assigned.
- pseudouridine + ATP(4-) -> pseudouridine 5'-phosphate(2-) + ADP(3-) + H+ in the mitochondrion. ATP:pseudouridine 5'-phosphotransferase (2.7.1.83), encoded by XP_002553469.1.
- pseudouridine 5'-phosphate(2-) + H2O -> pseudouridine + phosphate in the mitochondrion. pseudouridine-5'-phosphate phosphohydrolase (3.1.3.96), encoded by XP_002553034.1.
- ATP(4-) + sphinganine(1+) -> sphinganine 1-phosphate + ADP(3-) + H+ in the mitochondrion. ATP:sphinganine 1-phosphotransferase (2.7.1.91), encoded by XP_002552672.1.
- H2O + sphinganine 1-phosphate -> phosphate + sphinganine(1+) in the mitochondrion. 3-sn-phosphatidate phosphohydrolase (3.1.3.4), encoded by XP_002554631.1.
- sphingosine(1+) + ATP(4-) -> sphingosine 1-phosphate(1-) + ADP(3-) + H+ in the mitochondrion. ATP:sphingosine 1-phosphotransferase (2.7.1.91), encoded by XP_002552672.1.
- sphingosine 1-phosphate(1-) + H2O -> sphingosine(1+) + phosphate in the mitochondrion. (3.1.3.4|3.1.3.-), encoded by XP_002554631.1.
- L-aspartate + ATP(4-) -> 4-phosphonato-L-aspartic acid(2-) + ADP(3-) in the mitochondrion. ATP:L-aspartate 4-phosphotransferase (2.7.2.4), encoded by XP_002551630.1.
- 5-amino-1-(5-phosphonato-D-ribosyl)imidazol-3-ium + ATP(4-) + CO2 + H2O -> 5-amino-1-(5-phosphonato-D-ribosyl)imidazolium-4-carboxylate(2-) + ADP(3-) + 2 H+ + phosphate in the mitochondrion. 1-(5-phospho-D-ribosyl)-5-amino-4-imidazolecarboxylate carboxy-lyase (4.1.1.21), encoded by XP_002554860.1.
- 5-amino-1-(5-phosphonato-D-ribosyl)imidazol-3-ium + CO2 <-> 5-amino-1-(5-phosphonato-D-ribosyl)imidazolium-4-carboxylate(2-) + H+ in the mitochondrion. phosphoribosylaminoimidazole carboxylase (4.1.1.21), encoded by XP_002554860.1.
- N(1)-(5-phospho-D-ribosyl)glycinamide(1-) + ATP(4-) + formate -> N(2)-formyl-N(1)-(5-phospho-D-ribosyl)glycinamide(2-) + ADP(3-) + H+ + phosphate in the mitochondrion. (2.1.2.-) 0 0 0 0 0 0 0 0 0 0 0 0 0 0 0 0 0 0 0 0, no gene assigned.
- H2O + octanoyl-CoA(4-) -> coenzyme A(4-) + H+ + octanoate in the mitochondrion. acyl-CoA hydrolase (3.1.2.2|3.1.2.20), encoded by XP_002551854.1.
- H2O + alpha-D-mannose 1-phosphate(2-) -> D-mannose + phosphate in the cytosol. (3.1.3.-), no gene assigned.
- ITP(4-) + D-mannose -> H+ + IDP(3-) + alpha-D-mannose 6-phosphate(2-) in the cytosol. ITP:D-mannose 6-phosphotransferase (2.7.1.1), encoded by XP_002554259.1 or XP_002555058.1.
- H2O + 1-phosphatidyl-1D-myo-inositol 3,5-bisphosphate(5-) -> phosphate + 1-phosphatidyl-1D-myo-inositol 3-phosphate(3-) in the cytosol. phosphatidylinositol 3.5-bisphosphate 5-phosphatase (3.1.3.-), no gene assigned.
- H2O + 1-phosphatidyl-1D-myo-inositol 4-phosphate(3-) -> phosphate + 1-phosphatidyl-1D-myo-inositol(1-) in the cytosol. phosphatidyl-myo-inositol-4-phosphate 4-phosphohydrolase (3.1.3.-), no gene assigned.
- H+ + 1-phosphatidyl-1D-myo-inositol(1-) -> 0.8214 1-phosphatidyl-1D-myo-inositol 1 gram (monounsaturated) in the cytosol. 1-phosphatidyl-1D-myo-inositol 1 gram (monounsaturated), no gene assigned.
- 1-acyl-sn-glycerol 3-phosphate + H2O -> 1-acylglycerol + phosphate in the cytosol. 1-acyl-sn-glycerol 3-phosphate phosphohydrolase (3.1.3.2|3.1.3.106), encoded by XP_002552245.1 or XP_002552735.1.
- 2-monoglyceride <-> 1-acylglycerol in the cytosol. artificial, no gene assigned.
- H2O + phosphatidate -> 1,2-diacyl-sn-glycerol + phosphate in the cytosol. (3.1.3.4), encoded by XP_002554631.1.
- 1,2-diacyl-sn-glycerol + H2O -> 2-monoglyceride + fatty acid in the cytosol. triacylglycerol lipase (3.1.1.3), encoded by XP_002554975.1.
- sphingosine 1-phosphate(1-) + H2O -> sphingosine(1+) + phosphate in the cytosol. (3.1.3.4|3.1.3.-), encoded by XP_002554631.1.
- H2O + UMP(2-) -> aldehydo-D-ribose 5-phosphate(2-) + uracil in the cytosol. uracil phosphoribosyltransferas (3.2.2.-), no gene assigned.
- H2O + aldehydo-D-ribose 5-phosphate(2-) -> phosphate + D-ribose in the cytosol. (3.1.3.-) 0 0 0 0 0 0 0 0 0 0 1 1 1 1 1 0 0 0 0 0 0 0 0 0 0, no gene assigned.
- H2O + adenosine 3',5'-bismonophosphate(4-) -> AMP(2-) + phosphate in the cytosol. adenosine-3'.5'-bisphosphate 3'-phosphohydrolase (3.1.3.7), encoded by XP_002552607.1.
- ADP ribose 1''-phosphate + H2O -> ADP-D-ribose(2-) + phosphate in the cytosol. (3.1.3.84), encoded by XP_002551542.1.
- ADP-D-ribose(2-) + H2O -> AMP(2-) + aldehydo-D-ribose 5-phosphate(2-) + 2 H+ in the cytosol. (3.6.1.13|3.6.1.21|3.6.1.53|3.6.1.-), encoded by XP_002552413.1 or XP_002555743.1.
- pseudouridine 5'-phosphate(2-) + H2O -> pseudouridine + phosphate in the cytosol. pseudouridine-5'-phosphate phosphohydrolase (3.1.3.96), encoded by XP_002553034.1.
- P(1),P(4)-bis(5'-adenosyl) tetraphosphate(4-) + H2O -> AMP(2-) + ATP(4-) + 2 H+ in the cytosol. (3.6.1.17|3.6.1.40.5) (EC 3.6.1.61), encoded by XP_002552413.1 or XP_002555743.1.
- L-2-aminoadipate(1-) + ATP(4-) + H+ + NADPH(4-) -> L-2-aminoadipate 6-semialdehyde + AMP(2-) + NADP(3-) + diphosphate(3-) in the cytosol. (S)-2-amino-6-oxohexanoate:NADP+ oxidoreductase (ATP-forming) (1.2.1.95), encoded by XP_002554654.1.
- 5'-deoxyadenosine + ATP(4-) + H2O + H+ -> ADP(3-) + adenine + D-5-deoxyribose 1-phosphate in the cytosol. purine-nucleoside phosphorylase (2.4.2.1), encoded by XP_002555945.1.
- D-5-deoxyribose 1-phosphate <-> D-5-deoxyribulose 1-phosphate in the cytosol. NoEC, no gene assigned.
- D-5-deoxyribulose 1-phosphate <-> glycerone phosphate + acetaldehyde + 2 H+ in the cytosol. NoEC, no gene assigned.
- GTP(4-) + H2O -> GDP(3-) + H+ + phosphate in the cytosol. (3.6.1.5|3.6.5.1|3.6.5.2|3.6.5.3|3.6.5.4|3.6.5.5|3.6.5.6), encoded by XP_002551921.1.
- H2O + 1,5-bis(diphospho)-1D-myo-inositol 2,3,4,6-tetrakisphosphate(13-) -> 2 H+ + phosphate + 1-diphospho-1D-myo-inositol 2,3,4,5,6-pentakisphosphate(13-) in the cytosol. (3.6.1.52), encoded by XP_002552662.1.
- GTP(4-) + 2 H2O -> GMP(2-) + 2 H+ + 2 phosphate in the cytosol. Apyrase(3.6.1.5), encoded by XP_002554762.1.
- 2-isopropylmaleate(2-) + H2O <-> 3-carboxy-2-hydroxy-4-methylpentanoate in the cytosol. (2R,3S)-3-isopropylmalate hydro-lyase (2-isopropylmaleate-forming) (4.2.1.33), encoded by XP_002553815.1.
- 2,5-diamino-6-(1-D-ribitylamino)pyrimidin-4(3H)-one 5'-phosphate(2-) + H2O + H+ -> 5-amino-6-(5-phosphoribitylamino)uracil(2-) + ammonium in the cytosol. (5.4.99.28), encoded by XP_002552604.1.
- 5-amino-6-(5-phosphoribitylamino)uracil(2-) + H2O -> 5-amino-6-(D-ribitylamino)uracil + phosphate in the cytosol. (3.1.3.-), no gene assigned.
- H2O + (9Z,12Z,15Z)-alpha-linolenoyl-CoA -> coenzyme A(4-) + 3 H+ + (9Z,12Z,15Z)-alpha-linolenate in the cytosol. acyl-CoA hydrolase (3.1.2.2|3.1.2.20), encoded by XP_002551854.1.
- 4.9208 Chitin monomer -> chitin 1 g in the cytosol. artificial, no gene assigned.
- 0.954 dATP(4-) + 0.636 dCTP(4-) + 0.636 dGTP(4-) + 0.954 dTTP(4-) + H2O + 3.179 H+ -> DNA 1 g + 3.179 diphosphate(3-) in the cytosol. artificial, no gene assigned.
- 6.1736 (1->3)-beta-D-glucan -> (1->3)-beta-D-glucan 1 g in the cytosol. artificial, no gene assigned.
- 1.1252 Ala-tRNA(Ala) + 0.3941 Arg-tRNA(Arg) + 0.2494 Asn-tRNA(Asn) + 0.7296 Asp-tRNA(Asp) + 0.0162 Cys-tRNA(Cys) + 0.2585 Gln-tRNA(Gln) + 0.7402 Glu-tRNA(Glu) + 0.7122 Gly-tRNA(Gly) + 18.0785 GTP(4-) + 19.0785 H2O + 0.1626 His-tRNA(His) + 0.4726 Ile-tRNA(Ile) + 0.7269 Leu-tRNA(Leu) + 0.7019 Lys-tRNA(Lys) + 0.1243 Met-tRNA(Met) + 0.3284 Phe-tRNA(Phe) + 0.4039 Pro-tRNA(Pro) + 0.4547 Ser-tRNA(Ser) + 0.4694 Thr-tRNA(Thr) + 0.0697 Trp-tRNA(Trp) + 0.2502 Tyr-tRNA(Tyr) + 0.649 Val-tRNA(Val) -> 18.0785 GDP(3-) + 26.7439 H+ + 18.0785 phosphate + protein + 1.1252 TRNA(Ala) + 0.3941 TRNA(Arg) + 0.2494 TRNA(Asn) + 0.7296 TRNA(Asp) + 0.0162 TRNA(Cys) + 0.2585 TRNA(Gln) + 0.7402 tRNA(Glu) + 0.7122 TRNA(Gly) + 0.1626 TRNA(His) + 0.4726 TRNA(Ile) + 0.7269 TRNA(Leu) + 0.7019 TRNA(Lys) + 0.1243 TRNA(Met) + 0.3284 TRNA(Phe) + 0.4039 TRNA(Pro) + 0.4547 TRNA(Ser) + 0.4694 TRNA(Thr) + 0.0697 TRNA(Trp) + 0.2502 TRNA(Tyr) + 0.649 TRNA(Val) in the cytosol. artificial, no gene assigned.
- 2.52112 ergosterol -> ergosterol 1 g in the endoplasmic reticulum. artificial, no gene assigned.
- ergosterol 1 g -> sterol in the endoplasmic reticulum. artificial, no gene assigned.
- 2.59985 zymosterol -> zymosterol in the endoplasmic reticulum. artificial, no gene assigned.
- 0.96 cholesterol 1g + 0.04 zymosterol -> sterol in the endoplasmic reticulum. artificial 0 1 1 0 1 0 1 1 0 1 0 1 1 0 1 0 1 1 0 1 0 1 1 0 1, no gene assigned. Closed in the default model.
- 2.9211 alpha,alpha-trehalose -> Trehalose 1 g in the cytosol. artificial, no gene assigned.
- H+ (hi_m) -> H+ (h_m) in the mitochondrion. proton leakage, no gene assigned.
- 2 H+ + phosphatidate -> 0.6582 phosphatidate 1 g (monounsaturated) in the cytosol. Phosphatidate 1 g (monounsaturated) transport, no gene assigned.
- 1,2-diacyl-sn-glycero-3-phosphocholine -> 0.7454 Phosphocholine 1 g (monounsaturated) in the cytosol. Phosphocholine 1 g (monounsaturated) transport, no gene assigned.
- phosphatidylethanolamine zwitterion -> 0.7033 phosphatidylethanolamine 1 g (monounsaturated) in the cytosol. phosphatidylethanolamine zwitterion transport, no gene assigned.
- H+ + 3-sn-phosphatidyl-L-serine(1-) -> 0.7463 phosphoserine 1 g (monounsaturated) in the cytosol. 3-sn-phosphatidyl-L-serine(1-) transport, no gene assigned.
- 3-carboxy-4-methyl-2-oxopentanoate + H+ -> 4-methyl-2-oxopentanoate + CO2 in the cytosol. spontaneous, no gene assigned.
- (S)-2-acetolactate + NADPH(4-) -> (R)-2,3-dihydroxy-3-methylbutanoate + NADP(3-) in the cytosol. (R)-2.3-dihydroxy-3-methylbutanoate:NADP+ oxidoreductase (isomerizing) (1.1.1.86|1.1.1.383), encoded by XP_002553014.1.
- (R)-2,3-dihydroxy-3-methylbutanoate -> 3-methyl-2-oxobutanoate + H2O in the cytosol. (R)-2.3-Dihydroxy-3-methylbutanoate hydro-lyase (4.2.1.9), encoded by XP_002551860.1.
- 3-methyl-2-oxobutanoate + H2O + (6R)-5,10-methylenetetrahydrofolate(2-) -> 2-dehydropantoate + (6S)-5,6,7,8-tetrahydrofolate in the cytosol. 5.10-Methylenetetrahydrofolate:3-methyl-2-oxobutanoate hydroxymethyltransferase (2.1.2.11), encoded by XP_002555830.1 or XP_002556316.1.
- ergosta-5,7,22,24(28)-tetraen-3beta-ol + H+ + NADPH(4-) -> ergosterol + NADP(3-) in the cytosol. ergosterol:NADP+ Delta24(24(1))-oxidoreductase (1.3.1.71), encoded by XP_002553396.1.
- thymidine + phosphate -> thymine + 2-deoxy-alpha-D-ribose 1-phosphate(2-) in the endoplasmic reticulum. thymidine:phosphate deoxy-D-ribosyltransferase (2.4.2.2|2.4.2.4), no gene assigned.
- 2-deoxy-alpha-D-ribose 1-phosphate(2-) -> 2-deoxy-D-ribose 5-phosphate in the endoplasmic reticulum. 2-deoxy-D-ribose 1-phosphate 1.5-phosphomutase (5.4.2.7), encoded by XP_002552394.1.
- acetaldehyde + D-glyceraldehyde 3-phosphate(2-) <-> 2-deoxy-D-ribose 5-phosphate in the endoplasmic reticulum. 2-deoxy-D-ribose-5-phosphate acetaldehyde-lyase (D-glyceraldehyde-3-phosphate-forming) (4.1.2.4), encoded by XP_002552574.1.
- 2 2-trans,6-trans-farnesyl diphosphate(3-) + H+ + NADPH(4-) -> NADP(3-) + 2 diphosphate(3-) + squalene in the cytosol. squalene synthase (2.5.1.21), encoded by XP_002554504.1.
- squalene + H+ + NADPH(4-) + dioxygen -> (S)-2,3-epoxysqualene + H2O + NADP(3-) in the cytosol. squalene.NADPH-hemoprotein:oxygen oxidoreductase (2.3-epoxidizing) (1.14.14.17), encoded by XP_002551953.1.
- (S)-2,3-epoxysqualene -> lanosterol in the cytosol. (S)-2.3-Epoxysqualene mutase (cyclizing. lanosterol-forming) (5.4.99.7), encoded by XP_002556500.1.
- 2 H+ + lanosterol + 3 NADPH(4-) + 3 dioxygen -> 4,4-dimethyl-5alpha-cholesta-8,14,24-trien-3beta-ol + formate + 4 H2O + 3 NADP(3-) in the cytosol. (1.14.13.70), encoded by XP_002555262.1.
- 4,4-dimethyl-5alpha-cholesta-8,14,24-trien-3beta-ol + H+ + NADPH(4-) -> 14-demethyllanosterol + NADP(3-) in the cytosol. 4.4-dimethyl-5a-cholesta-8.24-dien-3b-ol:NADP+ D14-oxidoreductase (1.3.1.70), encoded by XP_002552625.1.
- 2-trans,6-trans-farnesyl diphosphate(3-) + 3 isopentenyl diphosphate -> all-trans-hexaprenyl diphosphate + 3 diphosphate(3-) in the mitochondrion. (2E.6E)-farnesyl-diphosphate:isopentenyl-diphosphate farnesyltranstransferase (adding 3 isopentenyl units) (2.5.1.83), encoded by XP_002555746.1.
- glyoxylate + L-serine zwitterion -> glycine zwitterion + 3-hydroxypyruvate in the peroxisome. L-Serine:glyoxylate aminotransferase (2.6.1.45), encoded by XP_002555831.1.